testNP (npalominos/unidad-de-investigacion-1): Oxidative Phosphorylation
Organism: Pseudomonas syringae
13 reactions and 4 genes.
The model file names no subsystems; reactions are grouped by the subsystem or pathway that their identifiers have in BiGG, VMH, KEGG or MetaCyc, so a group may be only a fragment of its pathway.

reaction | equation | compartment | EC | gene rule | PMID
ATP synthase four protons for one ATP periplasm | ATP + H2O ⇌ ADP + Phosphate | cytosol | 3.6.3.14 | - | -
cytochrome oxidase bd ubiquinol 8 2 protons periplasm | H2O + Ubiquinone_8 → O2 + Ubiquinol_8 | cytosol | - | - | -
cytochrome oxidase bo3 ubiquinol 8 4 protons periplasm | H2O + Ubiquinone_8 → O2 + Ubiquinol_8 | cytosol | - | - | -
Glucose dehydrogenase ubiquinone 8 as acceptor periplasm | D_Gluconate [periplasm] + H [cytosol] + Ubiquinol_8 [cytosol] → D_Glucose [periplasm] + H2O [cytosol] + Ubiquinone_8 [cytosol] | several | - | - | -
NADH dehydrogenase ubiquinone 8 3 protons periplasm | NAD+ + Ubiquinol_8 → Nicotinamide adenine dinucleotide reduced + Ubiquinone_8 | cytosol | 1.6.5.3 | - | -
NADH dehydrogenase ubiquinone 8 | NAD+ + Ubiquinol_8 → H + Nicotinamide adenine dinucleotide reduced + Ubiquinone_8 | cytosol | - | - | -
NADPH Quinone Reductase Ubiquinone 8 | NADP+ + Ubiquinol_8 → H + Nicotinamide adenine dinucleotide phosphate reduced + Ubiquinone_8 | cytosol | - | - | -
nitrite Reductase NADH | H2O + NAD+ + Ammonium → H + Nicotinamide adenine dinucleotide reduced + Nitrite | cytosol | 1.7.1.15, 1.7.1.4 | - | -
Nitrate reductase (Ubiquinol-8) | H2O [cytosol] + Nitrite [cytosol] + Ubiquinone_8 [cytosol] → Nitrate [extracellular space] + Ubiquinol_8 [cytosol] | several | - | PSPTO_2301 | -
succinate dehydrogenase irreversible | Fumarate + Ubiquinol_8 → Ubiquinone_8 + Succinate | cytosol | - | PSPTO_2198 or PSPTO_2197 or PSPTO_2195 | -
thioredoxin reductase NADPH | NADP+ + Reduced_thioredoxin → H + Nicotinamide adenine dinucleotide phosphate reduced + Oxidized_thioredoxin | cytosol | 1.6.4.5, 1.8.1.9 | - | -
ubiquinol cytochrome c reductase | Ferrocytochrome_c + Ubiquinone_8 → Ferricytochrome_c + Ubiquinol_8 | cytosol | - | - | -
cytochrome c oxidase 2 protons | Ferricytochrome_c + H2O → Ferrocytochrome_c + O2 | cytosol | - | - | -